One subsystem of 16bestgem Ectocarpus sp7, a genome-scale metabolic model of Ectocarpus: 4 reactions and 34 genes.

reaction | equation | compartment | EC | gene rule | PMID
ATP:nucleoside-diphosphate phosphatransferase | ATP + GDP => ADP + GTP | cytosol | - | (Ec_21_002920_1) or (Ec_11_005170_1) or (Ec_03_001380_1) or (Ec_22_002830_1) or (Ec_17_003700_1) or (Ec_10_005390_1) or (Ec_22_003280_1) or (Ec_04_001140_1) or (Ec_11_004330_1) or (Ec_16_005090_1) or (Ec_07_000140_3 and Ec_07_000140_2 and Ec_07_000140_1) or (Ec_06_003080_1) or (Ec_26_004110_1) or (Ec_11_002180_1) or (Ec_11_002170_1) or (Ec_17_003700_2) or (Ec_07_000140_1) or (Ec_04_001140_1 and Ec_26_003930_1) or (Ec_22_003280_1 and Ec_11_004330_1) or (Ec_07_000140_3 and Ec_07_000140_2 and Ec_07_000140_1 and Ec_06_003080_1) or (Ec_21_002920_1 and Ec_11_002180_1 and Ec_06_005120_1 and Ec_17_003700_2 and Ec_17_003700_1) or (Ec_26_003930_1) or (Ec_14_004920_1) or (Ec_07_003680_1) or (Ec_06_005120_1) or (Ec_26_004110_2) or (Ec_26_004110_1 and Ec_26_004110_2) or (Ec_21_002920_1 and Ec_11_002180_1) or (Ec_17_003700_3) | -
IMP:NAD+ oxidoreductase | IMP + H2O + NAD+ <=> XMP + NADH + H+ | cytosol | - | (Ec_19_000030_1) or (Ec_24_002410_1) or (Ec_24_002410_1 and Ec_19_000030_1) or (Ec_26_006190_1 and Ec_26_006190_2) or (Ec_25_000760_1) | -
Xanthosine-5'-phosphate:L-glutamine amido-ligase (AMP-forming) | XMP + H2O + L-glutamine + ATP => 2 H+ + L-glutamate + GMP + diphosphate + AMP | cytosol | - | (Ec_19_005010_1) or (Ec_13_002710_1) | -
ATP:(d)GMP phosphotransferase | ATP + GMP <=> ADP + GDP | cytosol | - | (Ec_10_001180_1) or (Ec_14_001590_1 and Ec_11_000270_1) or (Ec_11_000270_1) or (Ec_14_001590_1) | -

Genes: Ec_21_002920_1, Ec_11_005170_1, Ec_03_001380_1, Ec_22_002830_1, Ec_17_003700_1, Ec_10_005390_1, Ec_22_003280_1, Ec_04_001140_1, Ec_11_004330_1, Ec_16_005090_1, Ec_07_000140_3, Ec_07_000140_2, Ec_07_000140_1, Ec_06_003080_1, Ec_26_004110_1, Ec_11_002180_1, Ec_11_002170_1, Ec_17_003700_2, Ec_26_003930_1, Ec_06_005120_1, Ec_14_004920_1, Ec_07_003680_1, Ec_26_004110_2, Ec_17_003700_3, Ec_19_005010_1, Ec_13_002710_1, Ec_10_001180_1, Ec_14_001590_1, Ec_11_000270_1, Ec_19_000030_1, Ec_24_002410_1, Ec_26_006190_1, Ec_26_006190_2, Ec_25_000760_1

Subsystem: guanosine ribonucleotides de novo biosynthesis